AGORA2 Enterococcus faecalis 7430275 3: Glutamate metabolism
Organism: Enterococcus faecalis 7430275 3
7 reactions and 8 genes.

1. glutamate racemase, EC 5.1.1.3
   D-Glutamate ⇌ L-glutamate  (cytosol)
   Genes: 1151205.3.1374.peg

2. L-Alanine Transaminase, EC 2.6.1.2
   2-Oxoglutarate + L-alanine ⇌ L-glutamate + Pyruvate  (cytosol)
   Genes: 1151205.3.1190.peg

3. Glutamine Synthetase, EC 6.3.1.2
   ATP + L-glutamate + Ammonium → ADP + L-glutamine + H+ + phosphate  (cytosol)
   Genes: 1151205.3.504_18.peg

4. L-Glutamate:NADP+ oxidoreductase (transaminating), EC 1.4.1.13
   2 L-glutamate + NADP+ ⇌ 2-Oxoglutarate + L-glutamine + H+ + NADPH  (cytosol)
   Genes: (QA5_RS04550 or QA5_RS04650) and unknown gene

5. glutamate dehydrogenase (NADP), EC 1.4.1.4
   L-glutamate + H2O + NADP+ ⇌ 2-Oxoglutarate + H+ + NADPH + Ammonium  (cytosol)
   Genes: 1151205.3.1090_8.peg

6. glutamate synthase (NADH2), EC 1.4.1.13
   2-Oxoglutarate + L-glutamine + H+ + NADH → 2 L-glutamate + NAD+  (cytosol)
   Genes: 1151205.3.231_2.peg or 1151205.3.252_2.peg

7. 1-pyrroline-5-carboxylate dehydrogenase, EC 1.5.1.12
   1-Pyrroline-5-carboxylate + 2 H2O + NAD+ → L-glutamate + H+ + NADH  (cytosol)

Genes: 1151205.3.1190.peg, 1151205.3.504_18.peg, 1151205.3.1090_8.peg, QA5_RS04550, QA5_RS04650, 1151205.3.1374.peg, 1151205.3.231_2.peg, 1151205.3.252_2.peg